Pathway: Purine metabolism - Streptococcus pneumoniae TCH8431/19A (serotype 19A)
KEGG pathway snc00230
Organism: Streptococcus pneumoniae TCH8431/19A (serotype 19A) (Prokaryotes > Bacteria > Bacilli > Streptococcus)
Projected from a reference pathway through KEGG orthologs, so not all of it need apply to this organism.
Only part of this genome's gene assignments is listed here.
Class: Metabolism > Nucleotide metabolism

## De novo purine biosynthesis, PRPP + glutamine => IMP (module M00048, complete in this genome)
Step 1: 5-Phospho-alpha-D-ribose 1-diphosphate + L-Glutamine => 5-Phosphoribosylamine. 5-Phosphoribosylamine + Diphosphate + L-Glutamate <=> L-Glutamine + 5-Phospho-alpha-D-ribose 1-diphosphate + H2O (R01072, EC 2.4.2.14). Catalysed by amidophosphoribosyltransferase: purF (HMPREF0837_10335).
Step 2: 5-Phosphoribosylamine => 5'-Phosphoribosylglycinamide. ATP + 5-Phosphoribosylamine + Glycine <=> ADP + Orthophosphate + 5'-Phosphoribosylglycinamide (R04144, EC 6.3.4.13). Catalysed by phosphoribosylamine---glycine ligase: purD (HMPREF0837_10340).
Step 3: 5'-Phosphoribosylglycinamide => 5'-Phosphoribosyl-N-formylglycinamide. 10-Formyltetrahydrofolate + 5'-Phosphoribosylglycinamide <=> Tetrahydrofolate + 5'-Phosphoribosyl-N-formylglycinamide (R04325, EC 2.1.2.2). Catalysed by phosphoribosylglycinamide formyltransferase 1: purN (HMPREF0837_10337).
Step 4: 5'-Phosphoribosyl-N-formylglycinamide => 2-(Formamido)-N1-(5'-phosphoribosyl)acetamidine. ATP + 5'-Phosphoribosyl-N-formylglycinamide + L-Glutamine + H2O <=> ADP + Orthophosphate + 2-(Formamido)-N1-(5'-phosphoribosyl)acetamidine + L-Glutamate (R04463, EC 6.3.5.3). Catalysed by phosphoribosylformylglycinamidine synthase: HMPREF0837_10334.
Step 5: 2-(Formamido)-N1-(5'-phosphoribosyl)acetamidine => Aminoimidazole ribotide. ATP + 2-(Formamido)-N1-(5'-phosphoribosyl)acetamidine <=> ADP + Orthophosphate + Aminoimidazole ribotide (R04208, EC 6.3.3.1). Catalysed by phosphoribosylformylglycinamidine cyclo-ligase: purM (HMPREF0837_10336).
Step 6: Aminoimidazole ribotide => 5-Carboxyamino-1-(5-phospho-D-ribosyl)imidazole. ATP + Aminoimidazole ribotide + HCO3- <=> ADP + Orthophosphate + 5-Carboxyamino-1-(5-phospho-D-ribosyl)imidazole (R07404, EC 6.3.4.18). Catalysed by 5-(carboxyamino)imidazole ribonucleotide synthase: purK (HMPREF0837_10343).
Step 7: 5-Carboxyamino-1-(5-phospho-D-ribosyl)imidazole <=> 1-(5-Phospho-D-ribosyl)-5-amino-4-imidazolecarboxylate (R07405, EC 5.4.99.18). Catalysed by 5-(carboxyamino)imidazole ribonucleotide mutase: purE (HMPREF0837_10342).
Step 8: 1-(5-Phospho-D-ribosyl)-5-amino-4-imidazolecarboxylate <=> 1-(5'-Phosphoribosyl)-5-amino-4-(N-succinocarboxamide)-imidazole. ATP + 1-(5-Phospho-D-ribosyl)-5-amino-4-imidazolecarboxylate + L-Aspartate <=> ADP + Orthophosphate + 1-(5'-Phosphoribosyl)-5-amino-4-(N-succinocarboxamide)-imidazole (R04591, EC 6.3.2.6). Catalysed by phosphoribosylaminoimidazole-succinocarboxamide synthase: purC (HMPREF0837_10333).
Step 9: 1-(5'-Phosphoribosyl)-5-amino-4-(N-succinocarboxamide)-imidazole <=> 1-(5'-Phosphoribosyl)-5-amino-4-imidazolecarboxamide. 1-(5'-Phosphoribosyl)-5-amino-4-(N-succinocarboxamide)-imidazole <=> Fumarate + 1-(5'-Phosphoribosyl)-5-amino-4-imidazolecarboxamide (R04559, EC 4.3.2.2). Catalysed by adenylosuccinate lyase: purB (HMPREF0837_10345).
Step 10: 1-(5'-Phosphoribosyl)-5-amino-4-imidazolecarboxamide => 1-(5'-Phosphoribosyl)-5-formamido-4-imidazolecarboxamide. 10-Formyltetrahydrofolate + 1-(5'-Phosphoribosyl)-5-amino-4-imidazolecarboxamide <=> Tetrahydrofolate + 1-(5'-Phosphoribosyl)-5-formamido-4-imidazolecarboxamide (R04560, EC 2.1.2.3). Catalysed by phosphoribosylaminoimidazolecarboxamide formyltransferase / IMP cyclohydrolase: purH (HMPREF0837_10339).
Step 11: 1-(5'-Phosphoribosyl)-5-formamido-4-imidazolecarboxamide <=> IMP. IMP + H2O <=> 1-(5'-Phosphoribosyl)-5-formamido-4-imidazolecarboxamide (R01127, EC 3.5.4.10). Catalysed by phosphoribosylaminoimidazolecarboxamide formyltransferase / IMP cyclohydrolase: purH.

## Guanine ribonucleotide biosynthesis, IMP => GDP,GTP (module M00050, complete in this genome)
Step 1: IMP => Xanthosine 5'-phosphate. IMP + NAD+ + H2O <=> Xanthosine 5'-phosphate + NADH + H+ (R01130, EC 1.1.1.205). Catalysed by IMP dehydrogenase: guaB (HMPREF0837_10242).
Step 2: Xanthosine 5'-phosphate => GMP. ATP + Xanthosine 5'-phosphate + Ammonia <=> AMP + Diphosphate + GMP (R01230, EC 6.3.5.2). Catalysed by GMP synthase (glutamine-hydrolysing): guaA (HMPREF0837_11098). Alternatively: ATP + Xanthosine 5'-phosphate + L-Glutamine + H2O <=> AMP + Diphosphate + GMP + L-Glutamate (R01231, EC 6.3.5.2). Catalysed by GMP synthase (glutamine-hydrolysing): guaA.
Step 3: GMP <=> GDP. ATP + GMP <=> ADP + GDP (R00332, EC 2.7.4.8). Catalysed by guanylate kinase: gmk (HMPREF0837_11982).
Step 4: GDP <=> GTP. ATP + GDP <=> ADP + GTP (R00330, EC 2.7.4.6). Catalysed by nucleoside-diphosphate kinase: HMPREF0837_12228.

## Adenine ribonucleotide biosynthesis, IMP => ADP,ATP (module M00049, complete in this genome)
Step 1: IMP => N6-(1,2-Dicarboxyethyl)-AMP. GTP + IMP + L-Aspartate <=> GDP + Orthophosphate + N6-(1,2-Dicarboxyethyl)-AMP (R01135, EC 6.3.4.4). Catalysed by adenylosuccinate synthase: purA (HMPREF0837_10308).
Step 2: N6-(1,2-Dicarboxyethyl)-AMP => AMP. N6-(1,2-Dicarboxyethyl)-AMP <=> Fumarate + AMP (R01083, EC 4.3.2.2). Catalysed by adenylosuccinate lyase: purB.
Step 3: AMP <=> ADP. ATP + AMP <=> 2 ADP (R00127, EC 2.7.4.3). Catalysed by adenylate kinase: HMPREF0837_10542.
Step 4: ADP <=> ATP. ATP + NDP <=> ADP + Nucleoside triphosphate (R00331, EC 2.7.4.6). Catalysed by nucleoside-diphosphate kinase: HMPREF0837_12228.

## Deoxyribonucleotide biosynthesis, ADP/GDP/CDP/UDP => dATP/dGTP/dCTP/dUTP (module M00053, complete in this genome)
Step 1: ADP => dADP. dADP + Thioredoxin disulfide + H2O <=> Thioredoxin + ADP (R02017, EC 1.17.4.1). Catalysed by ribonucleoside-diphosphate reductase alpha chain: HMPREF0837_11318; ribonucleoside-diphosphate reductase beta chain: HMPREF0837_11317.
Step 2: dADP <=> dATP. ATP + dADP <=> ADP + dATP (R01137, EC 2.7.4.6). Catalysed by nucleoside-diphosphate kinase: HMPREF0837_12228.
Step 3: New starting compound: GDP => dGDP. dGDP + Thioredoxin disulfide + H2O <=> GDP + Thioredoxin (R02019, EC 1.17.4.1). Catalysed by ribonucleoside-diphosphate reductase alpha chain: HMPREF0837_11318; ribonucleoside-diphosphate reductase beta chain: HMPREF0837_11317.
Step 4: dGDP <=> dGTP. ATP + dGDP <=> ADP + dGTP (R01857, EC 2.7.4.6). Catalysed by nucleoside-diphosphate kinase: HMPREF0837_12228.
Step 5: New starting compound: CDP => dCDP. dCDP + Thioredoxin disulfide + H2O <=> Thioredoxin + CDP (R02024, EC 1.17.4.1). Catalysed by ribonucleoside-diphosphate reductase alpha chain: HMPREF0837_11318; ribonucleoside-diphosphate reductase beta chain: HMPREF0837_11317.
Step 6: dCDP => dCTP. ATP + dCDP <=> ADP + dCTP (R02326, EC 2.7.4.6). Catalysed by nucleoside-diphosphate kinase: HMPREF0837_12228.
Step 7: New starting compound: UDP => dUDP. dUDP + Thioredoxin disulfide + H2O <=> Thioredoxin + UDP (R02018, EC 1.17.4.1). Catalysed by ribonucleoside-diphosphate reductase alpha chain: HMPREF0837_11318; ribonucleoside-diphosphate reductase beta chain: HMPREF0837_11317.
Step 8: dUDP => dUTP. ATP + dUDP <=> ADP + dUTP (R02331, EC 2.7.4.6). Catalysed by nucleoside-diphosphate kinase: HMPREF0837_12228.

## Further reactions
Inosine <=> Hypoxanthine. Inosine + Orthophosphate <=> Hypoxanthine + alpha-D-Ribose 1-phosphate (R01863, EC 2.4.2.1). Catalysed by purine-nucleoside phosphorylase: HMPREF0837_11662; purine-nucleoside phosphorylase: deoD (HMPREF0837_11657).
Guanosine <=> Guanine. Guanosine + Orthophosphate <=> Guanine + alpha-D-Ribose 1-phosphate (R02147, EC 2.4.2.1). Catalysed by purine-nucleoside phosphorylase: HMPREF0837_11662; purine-nucleoside phosphorylase: deoD.
D-Ribose 5-phosphate => 5-Phospho-alpha-D-ribose 1-diphosphate. ATP + D-Ribose 5-phosphate <=> AMP + 5-Phospho-alpha-D-ribose 1-diphosphate (R01049, EC 2.7.6.1). Catalysed by ribose-phosphate pyrophosphokinase: prs (HMPREF0837_10315), prs (HMPREF0837_11388).
1-(5'-Phosphoribosyl)-5-amino-4-imidazolecarboxamide <=> 5-Amino-4-imidazolecarboxyamide. 1-(5'-Phosphoribosyl)-5-amino-4-imidazolecarboxamide + Diphosphate <=> 5-Amino-4-imidazolecarboxyamide + 5-Phospho-alpha-D-ribose 1-diphosphate (R04378, EC 2.4.2.7). Catalysed by adenine phosphoribosyltransferase: apt (HMPREF0837_11813).
Hypoxanthine => IMP. IMP + Diphosphate <=> Hypoxanthine + 5-Phospho-alpha-D-ribose 1-diphosphate (R01132, EC 2.4.2.8). Catalysed by hypoxanthine phosphoribosyltransferase: hpt (HMPREF0837_10300).
Adenine <=> Deoxyadenosine. Deoxyadenosine + Orthophosphate <=> Adenine + 2-Deoxy-D-ribose 1-phosphate (R02557, EC 2.4.2.1). Catalysed by purine-nucleoside phosphorylase: HMPREF0837_11662; purine-nucleoside phosphorylase: deoD.
dAMP <=> dADP. ATP + dAMP <=> ADP + dADP (R01547, EC 2.7.4.3). Catalysed by adenylate kinase: HMPREF0837_10542.
Deoxyinosine <=> Hypoxanthine. Deoxyinosine + Orthophosphate <=> Hypoxanthine + 2-Deoxy-D-ribose 1-phosphate (R02748, EC 2.4.2.1). Catalysed by purine-nucleoside phosphorylase: HMPREF0837_11662; purine-nucleoside phosphorylase: deoD.
AMP <=> Adenine. AMP + Diphosphate <=> Adenine + 5-Phospho-alpha-D-ribose 1-diphosphate (R00190, EC 2.4.2.7). Catalysed by adenine phosphoribosyltransferase: apt.
Adenosine <=> Adenine. Adenosine + Orthophosphate <=> Adenine + alpha-D-Ribose 1-phosphate (R01561, EC 2.4.2.1). Catalysed by purine-nucleoside phosphorylase: HMPREF0837_11662; purine-nucleoside phosphorylase: deoD.
Xanthine => Xanthosine 5'-phosphate. Xanthosine 5'-phosphate + Diphosphate <=> Xanthine + 5-Phospho-alpha-D-ribose 1-diphosphate (R02142, EC 2.4.2.22, 2.4.2.8). Catalysed by hypoxanthine phosphoribosyltransferase: hpt; xanthine phosphoribosyltransferase: xpt (HMPREF0837_12070).
Xanthosine <=> Xanthine. Xanthosine + Orthophosphate <=> Xanthine + alpha-D-Ribose 1-phosphate (R02297, EC 2.4.2.1). Catalysed by purine-nucleoside phosphorylase: HMPREF0837_11662; purine-nucleoside phosphorylase: deoD.
Carbamoyl phosphate => HCO3- + Ammonia. ATP + Ammonia + HCO3- <=> ADP + Carbamoyl phosphate + H2O (R00150, EC 2.7.2.2). Catalysed by carbamate kinase: arcC (HMPREF0837_10152).
P1,P4-Bis(5'-adenosyl)tetraphosphate => ADP. P1,P4-Bis(5'-adenosyl)tetraphosphate + H2O <=> 2 ADP (R00125, EC 3.6.1.41). Catalysed by bis(5'-nucleosyl)-tetraphosphatase (symmetrical): HMPREF0837_11989.
ATP => dATP. ATP + Formate <=> dATP + CO2 + H2O (R11634, EC 1.1.98.6). Catalysed by ribonucleoside-triphosphate reductase (formate): nrdD (HMPREF0837_10515).
GMP => IMP. IMP + Ammonia + NADP+ <=> GMP + NADPH + H+ (R01134, EC 1.7.1.7). Catalysed by GMP reductase: guaC (HMPREF0837_11252).
Guanine => GMP. GMP + Diphosphate <=> Guanine + 5-Phospho-alpha-D-ribose 1-diphosphate (R01229, EC 2.4.2.22, 2.4.2.8). Catalysed by hypoxanthine phosphoribosyltransferase: hpt; xanthine phosphoribosyltransferase: xpt.
dGTP => dGMP. dGTP + H2O <=> dGMP + Diphosphate (R01855, EC 3.6.1.-). Catalysed by XTP/dITP diphosphohydrolase: rdgB (HMPREF0837_12105).
dGMP <=> dGDP. ATP + dGMP <=> ADP + dGDP (R02090, EC 2.7.4.8). Catalysed by guanylate kinase: gmk.
N6-Succino-2-amino-2'-deoxyadenylate => dZMP. N6-Succino-2-amino-2'-deoxyadenylate <=> dZMP + Fumarate (R12851, EC 4.3.2.2). Catalysed by adenylosuccinate lyase: purB.
dZMP => dZDP. dZMP + ATP <=> dZDP + ADP (R12852, EC 2.7.4.8). Catalysed by guanylate kinase: gmk.
dZDP => dZTP. dZDP + ATP <=> dZTP + ADP (R12853, EC 2.7.4.6). Catalysed by nucleoside-diphosphate kinase: HMPREF0837_12228.
Deoxyguanosine <=> Guanine. Deoxyguanosine + Orthophosphate <=> Guanine + 2-Deoxy-D-ribose 1-phosphate (R01969, EC 2.4.2.1). Catalysed by purine-nucleoside phosphorylase: HMPREF0837_11662; purine-nucleoside phosphorylase: deoD.
GTP => Guanosine 3'-diphosphate 5'-triphosphate. ATP + GTP <=> AMP + Guanosine 3'-diphosphate 5'-triphosphate (R00429, EC 2.7.6.5). Catalysed by GTP diphosphokinase / guanosine-3',5'-bis(diphosphate) 3'-diphosphatase: HMPREF0837_11887; GTP pyrophosphokinase: HMPREF0837_11386.
Guanosine 3',5'-bis(diphosphate) <=> GDP. Guanosine 3',5'-bis(diphosphate) + H2O <=> GDP + Diphosphate (R00336, EC 3.1.7.2). Catalysed by GTP diphosphokinase / guanosine-3',5'-bis(diphosphate) 3'-diphosphatase: HMPREF0837_11887.
GTP => dGTP. GTP + Formate <=> dGTP + CO2 + H2O (R11633, EC 1.1.98.6). Catalysed by ribonucleoside-triphosphate reductase (formate): nrdD.
IDP <=> ITP. ATP + IDP <=> ADP + ITP (R00722, EC 2.7.4.6). Catalysed by nucleoside-diphosphate kinase: HMPREF0837_12228.
ITP => IMP. ITP + H2O <=> IMP + Diphosphate (R00720, EC 3.6.1.66). Catalysed by XTP/dITP diphosphohydrolase: rdgB.
ADP-ribose => D-Ribose 5-phosphate. ADP-ribose + H2O <=> AMP + D-Ribose 5-phosphate (R01054, EC 3.6.1.13, 3.6.1.-). Catalysed by ADP-ribose diphosphatase: HMPREF0837_11499.
alpha-D-Ribose 1-phosphate <=> D-Ribose 5-phosphate (R01057, EC 5.4.2.2, 5.4.2.7). Catalysed by phosphoglucomutase: HMPREF0837_11732; phosphopentomutase: deoB (HMPREF0837_11664).
XTP => Xanthosine 5'-phosphate. XTP + H2O <=> Xanthosine 5'-phosphate + Diphosphate (R02720, EC 3.6.1.66). Catalysed by XTP/dITP diphosphohydrolase: rdgB.
dIDP <=> dITP. ATP + dIDP <=> ADP + dITP (R03530, EC 2.7.4.6). Catalysed by nucleoside-diphosphate kinase: HMPREF0837_12228.
dITP => 2'-Deoxyinosine 5'-phosphate. dITP + H2O <=> 2'-Deoxyinosine 5'-phosphate + Diphosphate (R03531, EC 3.6.1.66). Catalysed by XTP/dITP diphosphohydrolase: rdgB.

## Modules complete in this genome
De novo purine biosynthesis, PRPP + glutamine => IMP (M00048)
Adenine ribonucleotide biosynthesis, IMP => ADP,ATP (M00049)
Guanine ribonucleotide biosynthesis, IMP => GDP,GTP (M00050)
Deoxyribonucleotide biosynthesis, ADP/GDP/CDP/UDP => dATP/dGTP/dCTP/dUTP (M00053)
PRPP biosynthesis, ribose-5P => PRPP (M00005)
